A KEGG organism pathway
Organism: Rhodopseudomonas palustris BisA53 (Prokaryotes > Bacteria > Alphaproteobacteria > Rhodopseudomonas)
Derived from the reference map by orthology, which does not show that the pathway is active here.

[Reaction sequence 1]
(1) L-Aspartate => Iminoaspartate. L-Aspartate + Oxygen <=> Iminoaspartate + Hydrogen peroxide (R00481, EC 1.4.3.16). Catalysed by L-aspartate oxidase: RPE_4401.
(2) Iminoaspartate => Quinolinate. Quinolinate + 2 H2O + Orthophosphate <=> Iminoaspartate + Glycerone phosphate (R04292, EC 2.5.1.72). Catalysed by quinolinate synthase: RPE_4400.
(3) Quinolinate => Nicotinate D-ribonucleotide. Nicotinate D-ribonucleotide + Diphosphate + CO2 <=> Quinolinate + 5-Phospho-alpha-D-ribose 1-diphosphate (R03348, EC 2.4.2.19). Catalysed by nicotinate-nucleotide pyrophosphorylase (carboxylating): RPE_4402.
(4) Nicotinate D-ribonucleotide <=> Deamino-NAD+. ATP + Nicotinate D-ribonucleotide <=> Diphosphate + Deamino-NAD+ (R03005, EC 2.7.7.18). Catalysed by nicotinate-nucleotide adenylyltransferase: RPE_0267.
(5) Deamino-NAD+ => NAD+. ATP + Deamino-NAD+ + Ammonia <=> AMP + Diphosphate + NAD+ (R00189, EC 6.3.1.5). Catalysed by NAD+ synthase: RPE_0579, RPE_1993.

[Further reactions]
- Succinate semialdehyde => Succinate. Succinate semialdehyde + NAD+ + H2O <=> Succinate + NADH + H+ (R00713, EC 1.2.1.16). Catalysed by succinate-semialdehyde dehydrogenase / glutarate-semialdehyde dehydrogenase: RPE_0222.
- Succinate semialdehyde => Succinate. Succinate semialdehyde + NADP+ + H2O <=> Succinate + NADPH + H+ (R00714, EC 1.2.1.16, 1.2.1.79). Catalysed by succinate-semialdehyde dehydrogenase / glutarate-semialdehyde dehydrogenase: RPE_0222.
- Nicotinate D-ribonucleotide => Nicotinate D-ribonucleoside. Nicotinate D-ribonucleotide + H2O <=> Nicotinate D-ribonucleoside + Orthophosphate (R03346, EC 3.1.3.5). Catalysed by 5'-nucleotidase: RPE_1070; 5'/3'-nucleotidase: RPE_2703.
- Deamino-NAD+ => Nicotinate D-ribonucleotide. Deamino-NAD+ + H2O <=> AMP + Nicotinate D-ribonucleotide (R03004, EC 3.6.1.22, 3.6.1.9). Catalysed by NAD+ diphosphatase: RPE_4815; nucleoside triphosphate diphosphatase: RPE_2885.
- NAD+ => Nicotinamide D-ribonucleotide. NAD+ + H2O <=> AMP + Nicotinamide D-ribonucleotide (R00103, EC 3.6.1.22, 3.6.1.9). Catalysed by NAD+ diphosphatase: RPE_4815; nucleoside triphosphate diphosphatase: RPE_2885.
- Nicotinamide D-ribonucleotide <=> NAD+. ATP + Nicotinamide D-ribonucleotide <=> Diphosphate + NAD+ (R00137, EC 2.7.7.18). Catalysed by nicotinate-nucleotide adenylyltransferase: RPE_0267.
- NAD+ => NADP+. ATP + NAD+ <=> ADP + NADP+ (R00104, EC 2.7.1.23). Catalysed by NAD+ kinase: RPE_2359.
- NAD+ => Nicotinamide. NAD+ + Histone N6-acetyl-L-lysine + H2O <=> Nicotinamide + Histone-L-lysine + O-Acetyl-ADP-ribose + H+ (R10633, EC 2.3.1.286). Catalysed by NAD-dependent protein deacetylase/lipoamidase: RPE_2919.
- NAD+ => Nicotinamide. NAD+ + Protein N6-acetyl-L-lysine + H2O <=> Nicotinamide + Protein lysine + O-Acetyl-ADP-ribose + H+ (R10634, EC 2.3.1.286). Catalysed by NAD-dependent protein deacetylase/lipoamidase: RPE_2919.
- NAD+ <=> NADP+. NADPH + NAD+ + H+ <=> NADP+ + NADH + H+ (R13176, EC 7.1.1.1). Catalysed by proton-translocating NAD(P)+ transhydrogenase subunit alpha: RPE_4097, RPE_4098; proton-translocating NAD(P)+ transhydrogenase subunit beta: RPE_4096.
- Nicotinamide D-ribonucleotide => Nicotinate D-ribonucleotide. Nicotinamide D-ribonucleotide + H2O <=> Nicotinate D-ribonucleotide + Ammonia (R02322, EC 3.5.1.42). Catalysed by nicotinamide-nucleotide amidase: RPE_2754.
- Nicotinamide D-ribonucleotide => Nicotinamide-beta-riboside. Nicotinamide D-ribonucleotide + H2O <=> Nicotinamide-beta-riboside + Orthophosphate (R02323, EC 3.1.3.5). Catalysed by 5'-nucleotidase: RPE_1070; 5'/3'-nucleotidase: RPE_2703.

This pathway is Nicotinate and nicotinamide metabolism - Rhodopseudomonas palustris BisA53.
KEGG pathway rpe00760
Class: Metabolism > Metabolism of cofactors and vitamins

[Modules complete in this genome]
- NAD biosynthesis, aspartate => quinolinate => NAD (M00115)
